AGORA 1.03 Odoribacter laneus YIT 12061: NAD metabolism
Organism: Odoribacter laneus YIT 12061
20 reactions and 19 genes.

- L-aspartate(1-) + H2O + O2 -> Hydrogen peroxide + Ammonium + Oxaloacetate in the cytosol. L-aspartate oxidase (EC 1.4.3.16, 1.4.3.2), encoded by g.27487.CDS.136.
- L-aspartate(1-) + Fumarate -> H+ + Iminoaspartate + Succinate in the cytosol. L-aspartate oxidase (EC 1.5.99), no gene assigned.
- Dihydroxyacetone phosphate + Iminoaspartate -> 2 H2O + phosphate + quinolinate(2-) in the cytosol. quinolinate synthase (EC 2.5.1.72), encoded by 742817.3.peg.869.
- 2 H+ + 5-Phospho-alpha-D-ribose 1-diphosphate + quinolinate(2-) -> CO2 + Nicotinate D-ribonucleotide + Diphosphate in the cytosol. Nicotinate-Nucleotide Diphosphorylase (Carboxylating) (EC 2.4.2.19), encoded by 742817.3.peg.870.
- ATP + H+ + Nicotinate D-ribonucleotide -> Deamino-NAD+ + Diphosphate in the cytosol. Nicotinate-Nucleotide Adenylyltransferase (EC 2.7.7.1, 2.7.7.18), encoded by 742817.3.peg.2512.
- ATP + Deamino-NAD+ + Ammonium -> AMP + H+ + NAD+ + Diphosphate in the cytosol. NAD synthase (nh3) (EC 6.3.1.5, 6.3.5.1), encoded by 742817.3.peg.1827 or 742817.3.peg.2035.
- ATP + Deamino-NAD+ + L-glutamine + H2O -> AMP + L-glutamate(1-) + H+ + NAD+ + Diphosphate in the cytosol. NAD Synthase (Glutamine-Hydrolysing) (EC 6.3.5.1), encoded by g.27487.CDS.1622.
- 5,6-Dimethylbenzimidazole + Nicotinate D-ribonucleotide -> N1-(5-Phospho-alpha-D-ribosyl)-5,6-dimethylbenzimidazole + H+ + Nicotinate in the cytosol. Nicotinate-nucleotide dimethylbenzimidazole phosphoribosyltransferase (EC 2.4.2.21), encoded by g.27487.CDS.2619.
- H+ + Nicotinate + 5-Phospho-alpha-D-ribose 1-diphosphate -> Nicotinate D-ribonucleotide + Diphosphate in the cytosol. NAPRTase (EC 2.4.2.11), encoded by g.27487.CDS.548.
- H2O + Nicotinate D-ribonucleotide -> Nicotinate D-ribonucleoside + phosphate in the cytosol. Nicotinate D-Ribonucleotide Phosphohydrolase (EC 3.1.3.-, 3.1.3.5), encoded by g.27487.CDS.3218 or g.27487.CDS.345.
- H+ + Nicotinate + alpha-D-Ribose 1-phosphate <-> Nicotinate D-ribonucleoside + phosphate in the cytosol. nucleotide phosphatase (EC 2.4.2.1), encoded by g.27487.CDS.2187 or g.27487.CDS.3034.
- L-aspartate(1-) + O2 -> Hydrogen peroxide + H+ + Iminoaspartate in the cytosol. L-aspartate oxidase (EC 1.4.3.16), encoded by g.27487.CDS.136.
- L-aspartate(1-) + FMN -> Reduced FMN + H+ + Iminoaspartate in the cytosol. L-aspartate oxidase, encoded by 742817.3.peg.871.
- ATP + NAD+ -> ADP + H+ + NADP+ in the cytosol. NAD Kinase (EC 2.7.1.23), encoded by g.27487.CDS.2686.
- dTTP + NAD+ -> dTDP + H+ + NADP+ in the cytosol. NAD kinase (dTTP) (EC 2.7.1.23), encoded by g.27487.CDS.2686.
- H2O + NAD+ -> ADPribose + H+ + Nicotinamide in the cytosol. NAD Nucleosidase (EC 3.2.2.5, 3.2.2.6, 3.5.1.-), no gene assigned.
- H2O + Nicotinamide -> Nicotinate + Ammonium in the cytosol. nicotinamidase (EC 3.5.1.19), encoded by g.27487.CDS.686.
- phosphate + N-Ribosylnicotinamide <-> H+ + Nicotinamide + alpha-D-Ribose 1-phosphate in the cytosol. Purine-Nucleoside Phosphorylase (EC 2.4.2, 2.4.2.1), encoded by g.27487.CDS.2187 or g.27487.CDS.3034.
- ATP + H+ + NMN -> NAD+ + Diphosphate in the cytosol. nicotinamide-nucleotide adenylyltransferase (EC 2.7.7.1, 2.7.7.18), encoded by g.27487.CDS.2258.
- ADP + H+ + NMN -> ATP + N-Ribosylnicotinamide in the cytosol. NMN phosphatase, encoded by g.27487.CDS.2110 or g.27487.CDS.2353.

Genes: g.27487.CDS.136, 742817.3.peg.871, g.27487.CDS.2686, 742817.3.peg.1827, 742817.3.peg.2035, g.27487.CDS.1622, g.27487.CDS.548, g.27487.CDS.2258, g.27487.CDS.2110, g.27487.CDS.2353, g.27487.CDS.686, 742817.3.peg.2512, g.27487.CDS.2619, 742817.3.peg.870, g.27487.CDS.2187, g.27487.CDS.3034, g.27487.CDS.3218, g.27487.CDS.345, 742817.3.peg.869